AGORA2 Lactococcus garvieae Tac2: Nucleotide salvage pathway
Organism: Lactococcus garvieae Tac2
4 reactions and 6 genes.
Reactions are grouped by the subsystem they have in other AGORA2 strains.

- Adenine + 5-Phospho-alpha-D-ribose 1-diphosphate -> AMP + Diphosphate in the cytoplasm. Adenine Phosphoribosyltransferase (EC 2.4.2.7, 2.4.2.8), encoded by C268_RS0109065 or I6G86_RS10080 [WP_003134000.1]. Rhea 16612; KEGG R00190; MetaNetX MNXR95482.
- Guanine + 5-Phospho-alpha-D-ribose 1-diphosphate -> GMP + Diphosphate in the cytoplasm. Guanine Phosphoribosyltransferase (EC 2.4.2.22, 2.4.2.7, 2.4.2.8), encoded by C268_RS0111045. Rhea 25427; KEGG R01229; MetaNetX MNXR100409.
- Hypoxanthine + 5-Phospho-alpha-D-ribose 1-diphosphate -> IMP + Diphosphate in the cytoplasm. Hypoxanthine Phosphoribosyltransferase (Hypoxanthine) (EC 2.4.2.8), encoded by C268_RS0111045. Rhea 17976; KEGG R01132; MetaNetX MNXR100752.
- 5-Phospho-alpha-D-ribose 1-diphosphate + uracil -> Diphosphate + UMP in the cytoplasm. uracil phosphoribosyltransferase (EC 2.4.2.9), encoded by C268_RS0100065 and (C268_RS0100065 or upp [WP_003133406.1] or C268_RS0109815). KEGG R00966; MetaNetX MNXR105142.

Genes: C268_RS0109065, I6G86_RS10080, C268_RS0111045, C268_RS0100065, upp, C268_RS0109815